Homologous recombination - Psychrobacter sp. G
KEGG pathway pso03440
Organism: Psychrobacter sp. G (Prokaryotes > Bacteria > other Gammaproteobacteria > Psychrobacter)
Genes are placed on KEGG's reference pathway by orthology. The organism may not use every step.
Class: Genetic Information Processing > Replication and repair

[Genes]
PSYCG_04100: recombination protein RecJ [K07462; EC 3.1.-.-]
PSYCG_10645: single-stranded DNA-binding protein [K03111]
PSYCG_00195: DNA repair protein RecF [K03629]
PSYCG_02105: DNA repair protein RecO [K03584]
recR (PSYCG_04485): recombinase RecR [K06187]
PSYCG_10925: recombinase RecA [K03553]
PSYCG_02345: DNA polymerase I [K02335; EC 2.7.7.7]
PSYCG_03715: Holliday junction DNA helicase RuvA [K03550]
ruvB (PSYCG_03720): Holliday junction DNA helicase RuvB [K03551; EC 5.6.2.4]
ruvC (PSYCG_03650): Holliday junction resolvase [K01159; EC 3.1.21.10]
PSYCG_12975: ATP-dependent DNA helicase RecG [K03655; EC 5.6.2.4]
PSYCG_06800: exodeoxyribonuclease V subunit beta [K03582; EC 3.1.11.5]
PSYCG_06795: exodeoxyribonuclease V subunit gamma [K03583; EC 3.1.11.5]
PSYCG_06805: exodeoxyribonuclease V subunit alpha [K03581; EC 3.1.11.5]
dnaE (PSYCG_06360): DNA polymerase III subunit alpha [K02337; EC 2.7.7.7]
PSYCG_00190: DNA polymerase III subunit beta [K02338; EC 2.7.7.7]
PSYCG_07385: DNA polymerase III subunit gamma/tau [K02343; EC 2.7.7.7]
PSYCG_03155: DNA polymerase III subunit delta [K02340; EC 2.7.7.7]
PSYCG_05570: DNA polymerase III subunit delta' [K02341; EC 2.7.7.7]
PSYCG_02460: DNA polymerase III subunit epsilon [K02342; EC 2.7.7.7]
PSYCG_04770: RNaseH ribonuclease [K14159; EC 3.1.26.4, 2.7.7.7]
PSYCG_00435: DNA polymerase III subunit chi [K02339; EC 2.7.7.7]
PSYCG_10890: DEAD/DEAH box helicase [K04066; EC 5.6.2.4]
